# Sulfur cycle - Trichormus variabilis
KEGG pathway ava01320
Organism: Trichormus variabilis (Prokaryotes > Bacteria > Cyanobacteriota > Trichormus)
The steps and any description are KEGG's general ones. This genome's genes are matched to them by orthology.
Class: Pathway map

Assimilatory sulfate reduction, sulfate => H2S (module M00176, partly present)
1) Sulfate => Adenylyl sulfate. ATP + Sulfate <=> Diphosphate + Adenylyl sulfate (R00529, EC 2.7.7.4). Catalysed by sulfate adenylyltransferase: Ava_2382.
2) Adenylyl sulfate => 3'-Phosphoadenylyl sulfate. Reaction R00509. No gene is listed for this step.
3) 3'-Phosphoadenylyl sulfate => Sulfite. Thioredoxin + 3'-Phosphoadenylyl sulfate <=> Thioredoxin disulfide + Sulfite + Adenosine 3',5'-bisphosphate (R02021, EC 1.8.4.8). Catalysed by phosphoadenosine phosphosulfate reductase: Ava_3330.
4) Sulfite => Hydrogen sulfide. Hydrogen sulfide + 6 Oxidized ferredoxin + 3 H2O <=> Sulfite + 6 Reduced ferredoxin + 6 H+ (R00859, EC 1.8.7.1). Catalysed by sulfite reductase (ferredoxin): Ava_5043.

Further reactions
  Hydrogen sulfide => L-Cysteine. O-Acetyl-L-serine + Hydrogen sulfide <=> L-Cysteine + Acetate (R00897, EC 2.5.1.47). Catalysed by cysteine synthase: Ava_0452, Ava_1347, Ava_2508, Ava_5019.

Modules complete in this genome
  Cysteine biosynthesis, serine => cysteine (M00021)
